AGORA2 Escherichia coli TW10598: Pyrimidine catabolism
Organism: Escherichia coli TW10598
12 reactions and 7 genes.

1. Cytosine Deaminase (CSND), EC 3.5.4.1
   cytosine + H2O + H+ → Ammonium + uracil  (cytosol)
   Genes: TW10598_RS03685

2. Pyrimidine-Nucleoside Phosphorylase (Uracil) (PYNP2r), EC 2.4.2.2, 2.4.2.3
   phosphate + Uridine ⇌ alpha-D-Ribose 1-phosphate + uracil  (cytosol)
   Genes: TW10598_RS23950

3. DUTP Diphosphatase (DUTPDP), EC 3.6.1.-, 3.6.1.23, 3.6.1.9
   dUTP + H2O → dUMP + H+ + Diphosphate  (cytosol)
   Genes: TW10598_RS22585

4. 5-Nucleotidase (dUMP) (NTD1), EC 3.1.3.5, 3.1.3.89
   dUMP + H2O → Deoxyuridine + phosphate  (cytosol)
   Genes: TW10598_RS04425 or TW10598_RS17545

5. 5-Methylcytosine aminohydrolase (MCSNAH1r), EC 3.5.4.1
   5-Methylcytosine + H2O + H+ → Ammonium + Thymine  (cytosol)
   Genes: TW10598_RS03685

6. Thymidine Phosphorylase (TMDPP), EC 2.4.2.2, 2.4.2.4
   phosphate + Thymidine ⇌ 2-Deoxy-D-ribose 1-phosphate + Thymine  (cytosol)
   Genes: TW10598_RS26930

7. 5-Nucleotidase (UMP) (NTD2), EC 3.1.3.5
   H2O + UMP → phosphate + Uridine  (cytosol)
   Genes: TW10598_RS04425

8. 5-Nucleotidase (dCMP) (NTD3), EC 3.1.3.5, 3.1.3.89
   dCMP + H2O → Deoxycytidine + phosphate  (cytosol)
   Genes: TW10598_RS04425

9. Deoxycytidine Deaminase (DCYTD), EC 3.5.4.5
   Deoxycytidine + H2O + H+ → Deoxyuridine + Ammonium  (cytosol)
   Genes: TW10598_RS14170

10. 5-Nucleotidase (CMP) (NTD4), EC 3.1.3.5, 3.1.3.91
   CMP + H2O → Cytidine + phosphate  (cytosol)
   Genes: TW10598_RS04425

11. Cytidine Deaminase (CYTD), EC 3.5.4.5
   Cytidine + H2O + H+ → Ammonium + Uridine  (cytosol)
   Genes: TW10598_RS14170

12. 5-Nucleotidase (dTMP) (NTD5), EC 3.1.3.35, 3.1.3.5, 3.1.3.89
   dTMP + H2O → phosphate + Thymidine  (cytosol)
   Genes: TW10598_RS04425

Genes: TW10598_RS03685, TW10598_RS14170, TW10598_RS22585, TW10598_RS04425, TW10598_RS17545, TW10598_RS23950, TW10598_RS26930